Nucleotide salvage pathway in Escherichia coli DEC5A
Subsystem of AGORA2 Escherichia coli DEC5A, a genome-scale metabolic model of Escherichia coli DEC5A, version 2.01. It holds 4 reactions and 7 genes.

- Adenine + 5-Phospho-alpha-D-ribose 1-diphosphate -> AMP + Diphosphate in the cytosol. Adenine Phosphoribosyltransferase (EC 2.4.2.7, 2.4.2.8), encoded by WP_071529148.1 or WP_001301904.1 or ECDEC5A_RS21630.
- Guanine + 5-Phospho-alpha-D-ribose 1-diphosphate -> GMP + Diphosphate in the cytosol. Guanine Phosphoribosyltransferase (EC 2.4.2.22, 2.4.2.7, 2.4.2.8), encoded by ECDEC5A_RS23310 or ECDEC5A_RS22650.
- Hypoxanthine + 5-Phospho-alpha-D-ribose 1-diphosphate -> IMP + Diphosphate in the cytosol. Hypoxanthine Phosphoribosyltransferase (Hypoxanthine) (EC 2.4.2.8), encoded by ECDEC5A_RS23310.
- 5-Phospho-alpha-D-ribose 1-diphosphate + uracil -> Diphosphate + UMP in the cytosol. uracil phosphoribosyltransferase (EC 2.4.2.9), encoded by (ECDEC5A_RS10410 or WP_001295473.1) and unknown gene.